AGORA2 Sarcina nov ERR2221229: Alanine and aspartate metabolism
Organism: Sarcina nov ERR2221229
8 reactions and 10 genes.

reaction | equation | compartment | EC | gene rule | PMID
Alanine glyoxylate aminotransferase (irreversible) | L-alanine + glyoxylate => Glycine + Pyruvate | cytosol | 2.6.1.44 | ERR2221229.contigs.RAST.CDS.415 and unknown gene | -
Alanine Racemase | L-alanine <=> D-alanine | cytosol | 5.1.1.1 | ERR2221229.contigs.RAST.CDS.1508 or ERR2221229.contigs.RAST.CDS.2025 | -
D-alanine--D-alanine ligase (EC 6.3.2.4) | 2 D-alanine + ATP => ADP + D-Alanyl-D-alanine + H+ + phosphate | cytosol | 6.3.2.4 | - | -
Argininosuccinate Lyase | N(omega)-(L-Arginino)succinate <=> L-arginine + Fumarate | cytosol | 4.3.2.1 | ERR2221229.contigs.RAST.CDS.1167 | -
Argininosuccinate Synthase | L-aspartate + ATP + L-citrulline => AMP + N(omega)-(L-Arginino)succinate + H+ + Diphosphate | cytosol | 6.3.4.5 | ERR2221229.contigs.RAST.CDS.1166 | -
asparagine synthetase | L-aspartate + ATP + Ammonium => AMP + L-asparagine + H+ + Diphosphate | cytosol | 6.3.1.1 | ERR2221229.contigs.RAST.CDS.2516 | -
L-Asparagine Amidohydrolase / Cyanoamino Acid Metabolism / Nitrogen Metabolism Ec:3.5.1.1 Ec:3.5.1.38 | L-asparagine + H2O => L-aspartate + Ammonium | cytosol | 3.5.1.38 | ERR2221229.contigs.RAST.CDS.2737 | -
Aspartate Transaminase | 2-Oxoglutarate + L-aspartate <=> L-glutamate + Oxaloacetate | cytosol | 2.6.1.1 | ERR2221229.contigs.RAST.CDS.2819 or ERR2221229.contigs.RAST.CDS.2537 or ERR2221229.contigs.RAST.CDS.909 | -